Reactions with no subsystem in an organism or community that the file does not name (part 10 of 14)
Subsystem of pairedModel_3B05_Kbase.sbml_I3M17_Kbase (ashi198/FBA_analysis), a genome-scale metabolic model of an organism or community that the file does not name. It holds 2012 reactions.

1296. R04326 (I3M17_Kbase.sbml_R_rxn03005_c0)
   2 H plus + Tetrahydrofolate + N Formyl GAR <-> H2O + 5 10 Methenyltetrahydrofolate + GAR  (cytosol_0)
   Note: PROTEIN_ASSOCIATION:I3M17.fsa_assembly.RAST.CDS.4704

1297. 5 10 methylenetetrahydrofolate NADP plus oxidoreductase (I3M17_Kbase.sbml_R_rxn00907_c0)
   NADP + 5 10 Methylenetetrahydrofolate <-> NADPH + 5 10 Methenyltetrahydrofolate  (cytosol_0)
   Note: PROTEIN_ASSOCIATION:I3M17.fsa_assembly.RAST.CDS.4892

1298. S Aminomethyldihydrolipoylprotein 6S tetrahydrofolate aminomethyltransferase ammonia forming (I3M17_Kbase.sbml_R_rxn01652_c0)
   H2O + 5 10 Methenyltetrahydrofolate <-> H plus + 5 Formyltetrahydrofolate  (cytosol_0)
   Note: PROTEIN_ASSOCIATION:I3M17.fsa_assembly.RAST.CDS.2234

1299. isopentadecanoyl phosphatidylserine decarboxylase (I3M17_Kbase.sbml_R_rxn10235_c0)
   2 H plus + Diisopentadecanoylphosphatidylserine -> CO2 + Diisopentadecanoylphosphatidylethanolamine  (cytosol_0)
   Note: PROTEIN_ASSOCIATION:I3M17.fsa_assembly.RAST.CDS.4776

1300. S hydroxydecanoyl CoA NAD plus oxidoreductase (I3M17_Kbase.sbml_R_rxn03244_c0)
   NAD + S Hydroxydecanoyl CoA <-> H plus + NADH + 3 Oxodecanoyl CoA  (cytosol_0)
   Note: PROTEIN_ASSOCIATION:I3M17.fsa_assembly.RAST.CDS.2671

1301. D Altronate NAD plus 3 oxidoreductase (I3M17_Kbase.sbml_R_rxn01857_c0)
   NAD + D Altronate <-> H plus + NADH + D Tagaturonate  (cytosol_0)
   Note: PROTEIN_ASSOCIATION:(I3M17.fsa_assembly.RAST.CDS.4054 or I3M17.fsa_assembly.RAST.CDS.4054)

1302. meso 2 6 diaminoheptanedioate carboxy lyase L lysine forming (I3M17_Kbase.sbml_R_rxn00313_c0)
   H plus + meso 2 6 Diaminopimelate -> CO2 + L Lysine  (cytosol_0)
   Note: PROTEIN_ASSOCIATION:(I3M17.fsa_assembly.RAST.CDS.2172 or I3M17.fsa_assembly.RAST.CDS.5174 or I3M17.fsa_assembly.RAST.CDS.5171)

1303. L leucine NAD plus oxidoreductase deaminating (I3M17_Kbase.sbml_R_rxn00804_c0)
   NAD + H2O + L Leucine <-> H plus + NADH + NH3 + 4MOP  (cytosol_0)
   Note: PROTEIN_ASSOCIATION:I3M17.fsa_assembly.RAST.CDS.3490

1304. S 3 hydroxyacyl CoA NAD plus oxidoreductase (I3M17_Kbase.sbml_R_rxn04750_c0)
   4 H plus + NAD + 3S 3 Hydroxyadipyl CoA <-> NADH + 3 Oxoadipyl CoA  (cytosol_0)
   Note: PROTEIN_ASSOCIATION:I3M17.fsa_assembly.RAST.CDS.4197

1305. Octanoyl acyl carrier protein malonyl CoA C acyltransferasedecarboxylating oxoacyl and enoyl reducing (I3M17_Kbase.sbml_R_rxn05325_c0)
   H plus + NADH + 2E Octenoyl acp -> NAD + Octanoyl ACP  (cytosol_0)
   Note: PROTEIN_ASSOCIATION:I3M17.fsa_assembly.RAST.CDS.4736

1306. Octanoyl acyl carrier protein malonyl acyl carrier protein C acyltransferase decarboxylating (I3M17_Kbase.sbml_R_rxn05343_c0)
   Malonyl acyl carrierprotein + Octanoyl ACP -> CO2 + ACP + 3 oxodecanoyl acp  (cytosol_0)
   Note: PROTEIN_ASSOCIATION:(I3M17.fsa_assembly.RAST.CDS.4843 or I3M17.fsa_assembly.RAST.CDS.722)

1307. acyl acyl carrier protein synthetase n C10 0 (I3M17_Kbase.sbml_R_rxn08021_c0)
   ATP + ACP + Decanoate -> PPi + H plus + AMP + Decanoyl ACP  (cytosol_0)
   Note: PROTEIN_ASSOCIATION:I3M17.fsa_assembly.RAST.CDS.723

1308. 1 octadec 7 enoyl sn glycerol 3 phosphate O acyltransferase n C18 1 (I3M17_Kbase.sbml_R_rxn08089_c0)
   H plus + Octadecenoyl ACP + 1 octadec 11 enoyl sn glycerol 3 phosphate -> ACP + 1 2 dioctadec 11 enoyl sn glycerol 3 phosphate  (cytosol_0)
   Note: PROTEIN_ASSOCIATION:I3M17.fsa_assembly.RAST.CDS.2131

1309. 3 oxo glutaryl acp methyl ester synthase (I3M17_Kbase.sbml_R_rxn47768_c0)
   Malonyl acyl carrierprotein + Malonyl acp methyl ester <-> CO2 + ACP + 3 Ketoglutaryl ACP methyl ester  (cytosol_0)
   Note: PROTEIN_ASSOCIATION:(I3M17.fsa_assembly.RAST.CDS.722 or I3M17.fsa_assembly.RAST.CDS.4843)

1310. octanoyl GcvH transferase (I3M17_Kbase.sbml_R_rxn23336_c0)
   Octanoyl ACP + Gcv H <-> H plus + ACP + Octanoylated Gcv H  (cytosol_0)
   Note: PROTEIN_ASSOCIATION:I3M17.fsa_assembly.RAST.CDS.3569

1311. 11 methyl trans dodec 2 enoyl ACP NAD plus oxidoreductase A specific (I3M17_Kbase.sbml_R_rxn05442_c0)
   H plus + NADH + 11 methyl trans dodec 2 enoyl ACP -> NAD + 11 methyl dodecanoyl ACP  (cytosol_0)
   Note: PROTEIN_ASSOCIATION:I3M17.fsa_assembly.RAST.CDS.4736

1312. gamma glutamyltranspeptidase family protein (I3M17_Kbase.sbml_R_rxn02792_c0)
   H plus + L Glutamate + L 3 Cyanoalanine -> CO2 + H2O + gamma Glutamyl 3 aminopropiononitrile  (cytosol_0)
   Note: PROTEIN_ASSOCIATION:(I3M17.fsa_assembly.RAST.CDS.491 or I3M17.fsa_assembly.RAST.CDS.3171)

1313. 4 fumarylacetoacetate fumarylhydrolase (I3M17_Kbase.sbml_R_rxn00993_c0)
   H plus + Fumarate + Acetoacetate <-> H2O + Fumarylacetoacetate  (cytosol_0)
   Note: PROTEIN_ASSOCIATION:(I3M17.fsa_assembly.RAST.CDS.1424 or I3M17.fsa_assembly.RAST.CDS.4677 or I3M17.fsa_assembly.RAST.CDS.466)

1314. 6 7 Dimethyl 8 1 D ribityllumazine 6 7 dimethyl 8 1 D ribityllumazine 2 3 butanediyltransferase (I3M17_Kbase.sbml_R_rxn00048_c0)
   H plus + 2 6 7 Dimethyl 8 1 D ribityllumazine -> Riboflavin + 4 1 D Ribitylamino 5 aminouracil  (cytosol_0)
   Note: PROTEIN_ASSOCIATION:I3M17.fsa_assembly.RAST.CDS.655

1315. 5 amino 6 D ribitylaminouracil butanedionetransferase (I3M17_Kbase.sbml_R_rxn03080_c0)
   3 4 dihydroxy 2 butanone4 phosphate + 4 1 D Ribitylamino 5 aminouracil -> H plus + 2 H2O + Phosphate + 6 7 Dimethyl 8 1 D ribityllumazine  (cytosol_0)
   Note: PROTEIN_ASSOCIATION:I3M17.fsa_assembly.RAST.CDS.2263

1316. Phosphatidylserine decarboxylase n C16 0 (I3M17_Kbase.sbml_R_rxn09200_c0)
   2 H plus + phosphatidylserine dihexadecanoyl -> CO2 + phosphatidylethanolamine dihexadecanoyl  (cytosol_0)
   Note: PROTEIN_ASSOCIATION:I3M17.fsa_assembly.RAST.CDS.4776

1317. GDP L fucose NADP plus 4 oxidoreductase 3 5 epimerizing (I3M17_Kbase.sbml_R_rxn03962_c0)
   NADP + GDP L fucose <-> H plus + NADPH + GDP 4 dehydro D rhamnose  (cytosol_0)
   Note: PROTEIN_ASSOCIATION:I3M17.fsa_assembly.RAST.CDS.565

1318. L Glutamate NADP plus oxidoreductase deaminating (I3M17_Kbase.sbml_R_rxn00184_c0)
   NADP + H2O + L Glutamate <-> H plus + NADPH + 2 Oxoglutarate + NH3  (cytosol_0)
   Note: PROTEIN_ASSOCIATION:((I3M17.fsa_assembly.RAST.CDS.1922 or I3M17.fsa_assembly.RAST.CDS.3089) or I3M17.fsa_assembly.RAST.CDS.2617 or (I3M17.fsa_assembly.RAST.CDS.128 or I3M17.fsa_assembly.RAST.CDS.2616 or I3M17.fsa_assembly.RAST.CDS.4373))

1319. N2 Acetyl L ornithine 2 oxoglutarate aminotransferase (I3M17_Kbase.sbml_R_rxn01637_c0)
   2 Oxoglutarate + N Acetylornithine <-> L Glutamate + 2 Acetamido 5 oxopentanoate  (cytosol_0)
   Note: PROTEIN_ASSOCIATION:I3M17.fsa_assembly.RAST.CDS.3708

1320. 5 Glutamyl peptide amino acid 5 glutamyltransferase (I3M17_Kbase.sbml_R_rxn02791_c0)
   L Glutamate + L 3 Cyanoalanine <-> H2O + gamma Glutamyl beta cyanoalanine  (cytosol_0)
   Note: PROTEIN_ASSOCIATION:(I3M17.fsa_assembly.RAST.CDS.3171 or I3M17.fsa_assembly.RAST.CDS.491)

1321. L glutamate tRNAGlu ligase AMP forming (I3M17_Kbase.sbml_R_rxn06937_c0)
   ATP + L Glutamate + tRNA Glu -> PPi + H plus + AMP + L Glutamyl tRNA Glu  (cytosol_0)
   Note: PROTEIN_ASSOCIATION:(I3M17.fsa_assembly.RAST.CDS.3506 or I3M17.fsa_assembly.RAST.CDS.3506)

1322. glycerol 3 phosphate acyltransferase C18 1 (I3M17_Kbase.sbml_R_rxn08552_c0)
   2 H plus + Glycerol 3 phosphate + Octadecenoyl ACP -> ACP + 1 octadec 11 enoyl sn glycerol 3 phosphate  (cytosol_0)
   Note: PROTEIN_ASSOCIATION:I3M17.fsa_assembly.RAST.CDS.2813

1323. 2 5 Diamino 6 hydroxy 4 5 phosphoribosylamino pyrimidine 2 aminohydrolase (I3M17_Kbase.sbml_R_rxn02475_c0)
   H plus + H2O + 2 5 Diamino 6 5 phosphoribosylamino 4 pyrimidineone -> NH3 + 5 Amino 6 5 phosphoribosylaminouracil  (cytosol_0)
   Note: PROTEIN_ASSOCIATION:I3M17.fsa_assembly.RAST.CDS.4835

1324. 5 amino 6 5 phosphoribitylaminouracil NADP plus 1 oxidoreductase (I3M17_Kbase.sbml_R_rxn02474_c0)
   NADP + 5 Amino 6 5 phosphoribitylaminouracil <-> H plus + NADPH + 5 Amino 6 5 phosphoribosylaminouracil  (cytosol_0)
   Note: PROTEIN_ASSOCIATION:I3M17.fsa_assembly.RAST.CDS.4835

1325. D Glucitol NAD plus 2 oxidoreductase (I3M17_Kbase.sbml_R_rxn00634_c0)
   NAD + Sorbitol <-> H plus + NADH + D Fructose  (cytosol_0)
   Note: PROTEIN_ASSOCIATION:(I3M17.fsa_assembly.RAST.CDS.4244 or I3M17.fsa_assembly.RAST.CDS.1721)

1326. L Alanine NAD plus oxidoreductase deaminating (I3M17_Kbase.sbml_R_rxn00278_c0)
   NAD + H2O + L Alanine <-> H plus + NADH + NH3 + Pyruvate  (cytosol_0)
   Note: PROTEIN_ASSOCIATION:(I3M17.fsa_assembly.RAST.CDS.2043 or I3M17.fsa_assembly.RAST.CDS.3540 or I3M17.fsa_assembly.RAST.CDS.3001)

1327. GTP pyruvate 2 O phosphotransferase (I3M17_Kbase.sbml_R_rxn00304_c0)
   GTP + Pyruvate -> H plus + Phosphoenolpyruvate + GDP  (cytosol_0)
   Note: PROTEIN_ASSOCIATION:I3M17.fsa_assembly.RAST.CDS.725

1328. L tyrosine carboxy lyase tyramine forming (I3M17_Kbase.sbml_R_rxn00529_c0)
   H plus + L Tyrosine -> CO2 + Tyramine  (cytosol_0)
   Note: PROTEIN_ASSOCIATION:I3M17.fsa_assembly.RAST.CDS.2335

1329. N Ribosylnicotinamide orthophosphate ribosyltransferase (I3M17_Kbase.sbml_R_rxn01646_c0)
   Phosphate + N Ribosylnicotinamide <-> H plus + Ribose 1 phosphate + Nicotinamide  (cytosol_0)
   Note: PROTEIN_ASSOCIATION:(I3M17.fsa_assembly.RAST.CDS.3408 or I3M17.fsa_assembly.RAST.CDS.2829)

1330. L homoserine NADP plus oxidoreductase (I3M17_Kbase.sbml_R_rxn01302_c0)
   NADP + L Homoserine <-> H plus + NADPH + L Aspartate4 semialdehyde  (cytosol_0)
   Note: PROTEIN_ASSOCIATION:(I3M17.fsa_assembly.RAST.CDS.919 or I3M17.fsa_assembly.RAST.CDS.4574 or I3M17.fsa_assembly.RAST.CDS.4112)

1331. ATP cobinamide Cobeta adenosyltransferase (I3M17_Kbase.sbml_R_rxn05029_c0)
   H plus + ATP + Cobinamide -> Triphosphate + Adenosyl cobinamide  (cytosol_0)
   Note: PROTEIN_ASSOCIATION:I3M17.fsa_assembly.RAST.CDS.2127

1332. 2 amino 4 hydroxy 6 erythro 1 2 3 trihydroxypropyl dihydropteridine triphosphate lyase (I3M17_Kbase.sbml_R_rxn02986_c0)
   7 8 Dihydroneopterin 3 triphosphate <-> Triphosphate + 6 Pyruvoyltetrahydropterin  (cytosol_0)
   Note: PROTEIN_ASSOCIATION:(I3M17.fsa_assembly.RAST.CDS.4902 or I3M17.fsa_assembly.RAST.CDS.2103)

1333. adenylate kinase Inorganic triphosphate (I3M17_Kbase.sbml_R_rxn10052_c0)
   AMP + Triphosphate <-> PPi + ADP  (cytosol_0)
   Note: PROTEIN_ASSOCIATION:I3M17.fsa_assembly.RAST.CDS.2202

1334. polyphosphate kinase (I3M17_Kbase.sbml_R_rxn00104_c0)
   PPi + H plus + ATP <-> ADP + Triphosphate  (cytosol_0)
   Note: PROTEIN_ASSOCIATION:(I3M17.fsa_assembly.RAST.CDS.4764 or I3M17.fsa_assembly.RAST.CDS.5100)

1335. rxn42230 (I3M17_Kbase.sbml_R_rxn42230_c0)
   2 ATP + Reduced Flavoproteins + 2 CbiII <-> 3 H plus + 2 Triphosphate + 2 Adenosyl cobinamide + Oxidized Flavoproteins  (cytosol_0)
   Note: PROTEIN_ASSOCIATION:I3M17.fsa_assembly.RAST.CDS.2127

1336. Coproporphyrinogen oxygen oxidoreductasedecarboxylating (I3M17_Kbase.sbml_R_rxn02303_c0)
   2 H plus + O2 + CoproporphyrinogenIII -> 2 CO2 + 2 H2O + ProtoporphyrinogenIX  (cytosol_0)
   Note: PROTEIN_ASSOCIATION:I3M17.fsa_assembly.RAST.CDS.657

1337. R02750 (I3M17_Kbase.sbml_R_rxn01987_c0)
   H plus + ADP + deoxyribose 5 phosphate <-> ATP + Thyminose  (cytosol_0)
   Note: PROTEIN_ASSOCIATION:(I3M17.fsa_assembly.RAST.CDS.1646 or I3M17.fsa_assembly.RAST.CDS.4550)

1338. sulphite reductase (I3M17_Kbase.sbml_R_rxn05902_c0)
   3 H2O + H2S + 3 Oxidizedferredoxin <-> 6 H plus + Sulfite + 3 Reducedferredoxin  (cytosol_0)
   Note: PROTEIN_ASSOCIATION:I3M17.fsa_assembly.RAST.CDS.2177

1339. 5 6 7 8 tetrahydrobiopterin NADP plus oxidoreductase (I3M17_Kbase.sbml_R_rxn01314_c0)
   H plus + NADPH + Dihydrobiopterin <-> NADP + Tetrahydrobiopterin  (cytosol_0)
   Note: PROTEIN_ASSOCIATION:(I3M17.fsa_assembly.RAST.CDS.11 or I3M17.fsa_assembly.RAST.CDS.2394 or I3M17.fsa_assembly.RAST.CDS.3198)

1340. L phenylalanine tetrahydrobiopterin oxygen oxidoreductase4 hydroxylating (I3M17_Kbase.sbml_R_rxn04989_c0)
   L Phenylalanine + O2 + Tetrahydrobiopterin -> L Tyrosine + 4a Hydroxytetrahydrobiopterin  (cytosol_0)
   Note: PROTEIN_ASSOCIATION:I3M17.fsa_assembly.RAST.CDS.1563

1341. L tyrosine 2 oxoglutarate aminotransferase (I3M17_Kbase.sbml_R_rxn00527_c0)
   2 Oxoglutarate + L Tyrosine <-> L Glutamate + p hydroxyphenylpyruvate  (cytosol_0)
   Note: PROTEIN_ASSOCIATION:((I3M17.fsa_assembly.RAST.CDS.2462 or I3M17.fsa_assembly.RAST.CDS.3572 or I3M17.fsa_assembly.RAST.CDS.2911 or I3M17.fsa_assembly.RAST.CDS.1292) or I3M17.fsa_assembly.RAST.CDS.2911 or I3M17.fsa_assembly.RAST.CDS.2911 or I3M17.fsa_assembly.RAST.CDS.1405)

1342. L Isoleucine 2 oxoglutarate aminotransferase (I3M17_Kbase.sbml_R_rxn01575_c0)
   2 Oxoglutarate + L Isoleucine <-> L Glutamate + 3MOP  (cytosol_0)
   Note: PROTEIN_ASSOCIATION:(I3M17.fsa_assembly.RAST.CDS.1291 or I3M17.fsa_assembly.RAST.CDS.2126)

1343. L glutamine D fructose 6 phosphate isomerase deaminating (I3M17_Kbase.sbml_R_rxn00555_c0)
   D fructose 6 phosphate + L Glutamine <-> L Glutamate + D Glucosamine phosphate  (cytosol_0)
   Note: PROTEIN_ASSOCIATION:I3M17.fsa_assembly.RAST.CDS.71

1344. L Cysteine 2 oxoglutarate aminotransferase (I3M17_Kbase.sbml_R_rxn00647_c0)
   2 Oxoglutarate + L Cysteine <-> L Glutamate + Mercaptopyruvate  (cytosol_0)
   Note: PROTEIN_ASSOCIATION:(I3M17.fsa_assembly.RAST.CDS.3572 or I3M17.fsa_assembly.RAST.CDS.2462 or I3M17.fsa_assembly.RAST.CDS.1292 or I3M17.fsa_assembly.RAST.CDS.2911)

1345. L Glutamate ammonia ligase ADP forming (I3M17_Kbase.sbml_R_rxn00187_c0)
   ATP + L Glutamate + NH3 -> H plus + ADP + Phosphate + L Glutamine  (cytosol_0)
   Note: PROTEIN_ASSOCIATION:(I3M17.fsa_assembly.RAST.CDS.1719 or I3M17.fsa_assembly.RAST.CDS.484)

1346. L aspartate L glutamine amido ligase AMP forming (I3M17_Kbase.sbml_R_rxn00416_c0)
   ATP + H2O + L Aspartate + L Glutamine -> PPi + 2 H plus + AMP + L Glutamate + L Asparagine  (cytosol_0)
   Note: PROTEIN_ASSOCIATION:I3M17.fsa_assembly.RAST.CDS.4399

1347. methionyl aminopeptidase (I3M17_Kbase.sbml_R_rxn12640_c0)
   H2O + ala L glu L <-> L Glutamate + L Alanine  (cytosol_0)
   Note: PROTEIN_ASSOCIATION:(I3M17.fsa_assembly.RAST.CDS.3628 or I3M17.fsa_assembly.RAST.CDS.4394 or I3M17.fsa_assembly.RAST.CDS.2940)

1348. L glutamate ferredoxin oxidoreductase transaminating (I3M17_Kbase.sbml_R_rxn12822_c0)
   2 L Glutamate + 2 Oxidizedferredoxin <-> 2 H plus + 2 Oxoglutarate + L Glutamine + 2 Reducedferredoxin  (cytosol_0)
   Note: PROTEIN_ASSOCIATION:I3M17.fsa_assembly.RAST.CDS.4015

1349. L Aspartate 2 oxoglutarate aminotransferase (I3M17_Kbase.sbml_R_rxn00260_c0)
   2 Oxoglutarate + L Aspartate <-> Oxaloacetate + L Glutamate  (cytosol_0)
   Note: PROTEIN_ASSOCIATION:((I3M17.fsa_assembly.RAST.CDS.2911 or I3M17.fsa_assembly.RAST.CDS.1292 or I3M17.fsa_assembly.RAST.CDS.2462 or I3M17.fsa_assembly.RAST.CDS.3572) or I3M17.fsa_assembly.RAST.CDS.2911)

1350. glutathione gamma glutamylaminopeptidase (I3M17_Kbase.sbml_R_rxn00350_c0)
   H2O + GSH <-> L Glutamate + Cys Gly  (cytosol_0)
   Note: PROTEIN_ASSOCIATION:(I3M17.fsa_assembly.RAST.CDS.491 or I3M17.fsa_assembly.RAST.CDS.3171)

1351. chorismate L glutamine aminotransferase (I3M17_Kbase.sbml_R_rxn01257_c0)
   L Glutamine + Chorismate <-> L Glutamate + ADC  (cytosol_0)
   Note: PROTEIN_ASSOCIATION:(I3M17.fsa_assembly.RAST.CDS.1552 or I3M17.fsa_assembly.RAST.CDS.3088)

1352. L Valine 2 oxoglutarate aminotransferase (I3M17_Kbase.sbml_R_rxn00903_c0)
   2 Oxoglutarate + L Valine <-> L Glutamate + 3 Methyl 2 oxobutanoate  (cytosol_0)
   Note: PROTEIN_ASSOCIATION:(I3M17.fsa_assembly.RAST.CDS.2126 or I3M17.fsa_assembly.RAST.CDS.1291)

1353. L Leucine 2 oxoglutarate aminotransferase (I3M17_Kbase.sbml_R_rxn00806_c0)
   2 Oxoglutarate + L Leucine <-> L Glutamate + 4MOP  (cytosol_0)
   Note: PROTEIN_ASSOCIATION:(I3M17.fsa_assembly.RAST.CDS.2126 or I3M17.fsa_assembly.RAST.CDS.1291)

1354. L Glutamate NADP plus oxidoreductase transaminating (I3M17_Kbase.sbml_R_rxn00085_c0)
   NADP + 2 L Glutamate <-> H plus + NADPH + 2 Oxoglutarate + L Glutamine  (cytosol_0)
   Note: PROTEIN_ASSOCIATION:((I3M17.fsa_assembly.RAST.CDS.2616 or I3M17.fsa_assembly.RAST.CDS.4373 or I3M17.fsa_assembly.RAST.CDS.128) and I3M17.fsa_assembly.RAST.CDS.2617)

1355. 2 succinyl 5 enolpyruvyl 6 hydroxy 3 cyclohexene 1 carboxylate synthase (I3M17_Kbase.sbml_R_rxn11702_c0)
   H plus + 2 Oxoglutarate + Isochorismate -> CO2 + 2 Succinyl 5 enolpyruvyl 6 hydroxy 3 cyclohexene 1 carboxylate  (cytosol_0)
   Note: PROTEIN_ASSOCIATION:I3M17.fsa_assembly.RAST.CDS.1618

1356. 2 succinyl 6 hydroxy 2 4 cyclohexadiene 1 carboxylate synthase (I3M17_Kbase.sbml_R_rxn11703_c0)
   2 Succinyl 5 enolpyruvyl 6 hydroxy 3 cyclohexene 1 carboxylate -> Pyruvate + SHCHC  (cytosol_0)
   Note: PROTEIN_ASSOCIATION:Unknown

1357. 4 hydroxy 2 oxoglutarate glyoxylate lyase pyruvate forming (I3M17_Kbase.sbml_R_rxn00328_c0)
   4 Hydroxy 2 oxoglutarate <-> Pyruvate + Glyoxalate  (cytosol_0)
   Note: PROTEIN_ASSOCIATION:((I3M17.fsa_assembly.RAST.CDS.124 or I3M17.fsa_assembly.RAST.CDS.474) and (I3M17.fsa_assembly.RAST.CDS.474 or I3M17.fsa_assembly.RAST.CDS.124))

1358. 1 Deoxy D xylulose 5 phosphate pyruvate lyase carboxylating (I3M17_Kbase.sbml_R_rxn03909_c0)
   H plus + Pyruvate + Glyceraldehyde3 phosphate -> CO2 + 1 deoxy D xylulose5 phosphate  (cytosol_0)
   Note: PROTEIN_ASSOCIATION:I3M17.fsa_assembly.RAST.CDS.2524

1359. pyridoxine 5 phosphate synthase (I3M17_Kbase.sbml_R_rxn04070_c0)
   1 deoxy D xylulose5 phosphate + 3 Amino 2 oxopropyl phosphate -> H plus + 2 H2O + Phosphate + Pyridoxine phosphate  (cytosol_0)
   Note: PROTEIN_ASSOCIATION:I3M17.fsa_assembly.RAST.CDS.2714

1360. 10 methyl trans dodec 2 enoyl ACP NAD plus oxidoreductase A specific (I3M17_Kbase.sbml_R_rxn05436_c0)
   H plus + NADH + 10 methyl trans dodec 2 enoyl ACP -> NAD + 10 methyl dodecanoyl ACP  (cytosol_0)
   Note: PROTEIN_ASSOCIATION:I3M17.fsa_assembly.RAST.CDS.4736

1361. glycine lipoylprotein oxidoreductase decarboxylating and acceptor aminomethylating (I3M17_Kbase.sbml_R_rxn06377_c0)
   H plus + Glycine + Lipoylprotein -> CO2 + S Aminomethyldihydrolipoylprotein  (cytosol_0)
   Note: PROTEIN_ASSOCIATION:I3M17.fsa_assembly.RAST.CDS.2166

1362. S aminomethyldihydrolipoylprotein 6S tetrahydrofolate aminomethyltransferase ammonia forming (I3M17_Kbase.sbml_R_rxn06600_c0)
   Tetrahydrofolate + S Aminomethyldihydrolipoylprotein -> NH3 + 5 10 Methylenetetrahydrofolate + Dihydrolipolprotein  (cytosol_0)
   Note: PROTEIN_ASSOCIATION:(I3M17.fsa_assembly.RAST.CDS.810 and I3M17.fsa_assembly.RAST.CDS.5194)

1363. 5 10 Methylenetetrahydrofolate 3 methyl 2 oxobutanoate hydroxymethyltransferase (I3M17_Kbase.sbml_R_rxn00912_c0)
   H2O + 3 Methyl 2 oxobutanoate + 5 10 Methylenetetrahydrofolate <-> Tetrahydrofolate + 2 Dehydropantoate  (cytosol_0)
   Note: PROTEIN_ASSOCIATION:I3M17.fsa_assembly.RAST.CDS.2755

1364. 10 Formyltetrahydrofolate 5 phosphoribosyl 5 amino 4 imidazolecarboxamide formyltransferase (I3M17_Kbase.sbml_R_rxn03137_c0)
   10 Formyltetrahydrofolate + AICAR <-> Tetrahydrofolate + FAICAR  (cytosol_0)
   Note: PROTEIN_ASSOCIATION:I3M17.fsa_assembly.RAST.CDS.4705

1365. 5 Methyltetrahydrofolate L homocysteine S methyltransferase (I3M17_Kbase.sbml_R_rxn00693_c0)
   5 Methyltetrahydrofolate + Homocysteine <-> Tetrahydrofolate + L Methionine  (cytosol_0)
   Note: PROTEIN_ASSOCIATION:(I3M17.fsa_assembly.RAST.CDS.3078 or I3M17.fsa_assembly.RAST.CDS.3079)

1366. 5 Methyltetrahydropteroyltri L glutamate L homocysteine S methyltransferase (I3M17_Kbase.sbml_R_rxn03052_c0)
   Homocysteine + 5 Methyltetrahydropteroyltri L glutamate <-> Tetrahydropteroyltri L glutamate + L Methionine  (cytosol_0)
   Note: PROTEIN_ASSOCIATION:(I3M17.fsa_assembly.RAST.CDS.3578 or I3M17.fsa_assembly.RAST.CDS.668)

1367. ATP L methionine S adenosyltransferase (I3M17_Kbase.sbml_R_rxn00126_c0)
   ATP + H2O + L Methionine -> PPi + H plus + Phosphate + S Adenosyl L methionine  (cytosol_0)
   Note: PROTEIN_ASSOCIATION:I3M17.fsa_assembly.RAST.CDS.4939

1368. Methyltransferase (I3M17_Kbase.sbml_R_rxn11944_c0)
   S Adenosyl L methionine + Tetrahydropteroyltri L glutamate -> H plus + S Adenosyl homocysteine + 5 Methyltetrahydropteroyltri L glutamate  (cytosol_0)
   Note: PROTEIN_ASSOCIATION:(I3M17.fsa_assembly.RAST.CDS.3578 or I3M17.fsa_assembly.RAST.CDS.668)

1369. isotetradecanoyl phosphatidylserine decarboxylase (I3M17_Kbase.sbml_R_rxn10234_c0)
   2 H plus + Diisotetradecanoylphosphatidylserine -> CO2 + Diisotetradecanoylphosphatidylethanolamine  (cytosol_0)
   Note: PROTEIN_ASSOCIATION:I3M17.fsa_assembly.RAST.CDS.4776

1370. R01652 (I3M17_Kbase.sbml_R_rxn01208_c0)
   H plus + 2 isopropyl 3 oxosuccinate -> CO2 + 4MOP  (cytosol_0)
   Note: PROTEIN_ASSOCIATION:Unknown

1371. Galactitol 1 phosphate NAD oxidoreductase (I3M17_Kbase.sbml_R_rxn03856_c0)
   NAD + Galactitol 1 phosphate <-> H plus + NADH + D Tagatose 6 phosphate  (cytosol_0)
   Note: PROTEIN_ASSOCIATION:I3M17.fsa_assembly.RAST.CDS.55

1372. 1 5 Phosphoribosyl 5 amino 4 N succinocarboxamide imidazole AMP lyase (I3M17_Kbase.sbml_R_rxn03136_c0)
   SAICAR <-> H plus + Fumarate + AICAR  (cytosol_0)
   Note: PROTEIN_ASSOCIATION:I3M17.fsa_assembly.RAST.CDS.4224

1373. 3 Hydroxybutanoate NAD plus oxidoreductase (I3M17_Kbase.sbml_R_rxn00992_c0)
   NAD + R 3 Hydroxybutanoate <-> H plus + NADH + Acetoacetate  (cytosol_0)
   Note: PROTEIN_ASSOCIATION:I3M17.fsa_assembly.RAST.CDS.4678

1374. Deoxycytidine aminohydrolase (I3M17_Kbase.sbml_R_rxn01800_c0)
   H plus + H2O + Deoxycytidine -> NH3 + Deoxyuridine  (cytosol_0)
   Note: PROTEIN_ASSOCIATION:I3M17.fsa_assembly.RAST.CDS.2750

1375. deoxyuridine orthophosphate 2 deoxy D ribosyltransferase (I3M17_Kbase.sbml_R_rxn01799_c0)
   Phosphate + Deoxyuridine <-> Uracil + deoxyribose 1 phosphate  (cytosol_0)
   Note: PROTEIN_ASSOCIATION:(I3M17.fsa_assembly.RAST.CDS.3408 or I3M17.fsa_assembly.RAST.CDS.2829)

1376. UMP diphosphate phospho alpha D ribosyltransferase (I3M17_Kbase.sbml_R_rxn00711_c0)
   PRPP + Uracil -> PPi + H plus + UMP  (cytosol_0)
   Note: PROTEIN_ASSOCIATION:(I3M17.fsa_assembly.RAST.CDS.2206 and I3M17.fsa_assembly.RAST.CDS.4876)

1377. isopentenyl diphosphate NADP plus oxidoreductase (I3M17_Kbase.sbml_R_rxn04113_c0)
   H plus + NADPH + 1 Hydroxy 2 methyl 2 butenyl 4 diphosphate -> NADP + H2O + Isopentenyldiphosphate  (cytosol_0)
   Note: PROTEIN_ASSOCIATION:(I3M17.fsa_assembly.RAST.CDS.4620 or I3M17.fsa_assembly.RAST.CDS.3393)

1378. trans trans Farnesyl diphosphate isopentenyl diphosphate farnesyltranstransferase (I3M17_Kbase.sbml_R_rxn01486_c0)
   Isopentenyldiphosphate + Farnesyldiphosphate -> PPi + H plus + Geranylgeranyl diphosphate  (cytosol_0)
   Note: PROTEIN_ASSOCIATION:I3M17.fsa_assembly.RAST.CDS.3565

1379. 9 methyl trans dec 2 enoyl ACP NAD plus oxidoreductase A specific (I3M17_Kbase.sbml_R_rxn05441_c0)
   H plus + NADH + 9 methyl trans dec 2 enoyl ACP -> NAD + 9 methyl decanoyl ACP  (cytosol_0)
   Note: PROTEIN_ASSOCIATION:I3M17.fsa_assembly.RAST.CDS.4736

1380. Glycerophosphodiester phosphodiesterase Glycerophosphoserine (I3M17_Kbase.sbml_R_rxn08668_c0)
   H2O + Glycerophosphoserine <-> H plus + L Serine + Glycerol 3 phosphate  (cytosol_0)
   Note: PROTEIN_ASSOCIATION:(I3M17.fsa_assembly.RAST.CDS.3989 or I3M17.fsa_assembly.RAST.CDS.1080 or I3M17.fsa_assembly.RAST.CDS.1231 or I3M17.fsa_assembly.RAST.CDS.1331)

1381. isohexadecanoyl CDPdiacylglycerol serine O phosphatidyltransferase (I3M17_Kbase.sbml_R_rxn10231_c0)
   L Serine + CDP 1 2 diisohexadecanoylglycerol -> 2 H plus + CMP + Diisohexadecanoylphosphatidylserine  (cytosol_0)
   Note: PROTEIN_ASSOCIATION:I3M17.fsa_assembly.RAST.CDS.780

1382. ATP dAMP phosphotransferase (I3M17_Kbase.sbml_R_rxn01127_c0)
   H plus + ATP + dAMP <-> ADP + dADP  (cytosol_0)
   Note: PROTEIN_ASSOCIATION:I3M17.fsa_assembly.RAST.CDS.2202

1383. ATP dADP phosphotransferase (I3M17_Kbase.sbml_R_rxn00839_c0)
   ATP + dADP <-> ADP + dATP  (cytosol_0)
   Note: PROTEIN_ASSOCIATION:I3M17.fsa_assembly.RAST.CDS.2529

1384. glycerol 3 phosphate acyltransferase C14 1 (I3M17_Kbase.sbml_R_rxn08548_c0)
   2 H plus + Glycerol 3 phosphate + Tetradecenoyl ACP -> ACP + 1 tetradec 7 enoyl sn glycerol 3 phosphate  (cytosol_0)
   Note: PROTEIN_ASSOCIATION:(I3M17.fsa_assembly.RAST.CDS.2813 or I3M17.fsa_assembly.RAST.CDS.723)

1385. 4 methyl trans pent 2 enoyl ACP NAD plus oxidoreductase A specific (I3M17_Kbase.sbml_R_rxn05445_c0)
   H plus + NADH + 4 methyl trans pent 2 enoyl ACP -> NAD + 4 methyl pentanoyl ACP  (cytosol_0)
   Note: PROTEIN_ASSOCIATION:I3M17.fsa_assembly.RAST.CDS.4736

1386. UDP N acetyl D glucosamine NAD plus 6 oxidoreductase (I3M17_Kbase.sbml_R_rxn00298_c0)
   UDP N acetylglucosamine + 2 NAD + H2O <-> 3 H plus + 2 NADH + UDP N acetyl D glucosaminouronate  (cytosol_0)
   Note: PROTEIN_ASSOCIATION:I3M17.fsa_assembly.RAST.CDS.5239

1387. 12 methyl trans tridec 2 enoyl ACP NAD plus oxidoreductase A specific (I3M17_Kbase.sbml_R_rxn05449_c0)
   H plus + NADH + 12 methyl trans tridec 2 enoyl ACP -> NAD + 12 methyl tridecanoyl ACP  (cytosol_0)
   Note: PROTEIN_ASSOCIATION:I3M17.fsa_assembly.RAST.CDS.4736

1388. D Mannonate NAD plus 5 oxidoreductase (I3M17_Kbase.sbml_R_rxn01775_c0)
   NAD + D Mannonate <-> H plus + NADH + D Fructuronate  (cytosol_0)
   Note: PROTEIN_ASSOCIATION:I3M17.fsa_assembly.RAST.CDS.3640

1389. IMP NAD plus oxidoreductase (I3M17_Kbase.sbml_R_rxn00834_c0)
   IMP + NAD + H2O <-> H plus + NADH + XMP  (cytosol_0)
   Note: PROTEIN_ASSOCIATION:I3M17.fsa_assembly.RAST.CDS.2534

1390. dGTP cytidine 5 phosphotransferase (I3M17_Kbase.sbml_R_rxn01510_c0)
   Cytidine + dGTP <-> H plus + CMP + dGDP  (cytosol_0)
   Note: PROTEIN_ASSOCIATION:I3M17.fsa_assembly.RAST.CDS.4935

1391. 3 4 Dihydroxy L phenylalanine carboxy lyase (I3M17_Kbase.sbml_R_rxn01499_c0)
   H plus + L Dopa -> CO2 + Dopamine  (cytosol_0)
   Note: PROTEIN_ASSOCIATION:I3M17.fsa_assembly.RAST.CDS.2335

1392. 3 Phospho D glycerate NAD plus 2 oxidoreductase (I3M17_Kbase.sbml_R_rxn01101_c0)
   NAD + 3 Phosphoglycerate <-> H plus + NADH + 3 Phosphonooxypyruvate  (cytosol_0)
   Note: PROTEIN_ASSOCIATION:(I3M17.fsa_assembly.RAST.CDS.327 or I3M17.fsa_assembly.RAST.CDS.2148 or I3M17.fsa_assembly.RAST.CDS.3114 or I3M17.fsa_assembly.RAST.CDS.2403)

1393. anteisoheptadecanoyl phosphatidylserine decarboxylase (I3M17_Kbase.sbml_R_rxn10233_c0)
   2 H plus + Dianteisoheptadecanoylphosphatidylserine -> CO2 + Dianteisoheptadecanoylphosphatidylethanolamine  (cytosol_0)
   Note: PROTEIN_ASSOCIATION:I3M17.fsa_assembly.RAST.CDS.4776

1394. CMP 3 deoxy D manno oct 2 ulosonate KDO lipid IVA 3 deoxy D manno oct 2 ulosonate transferase (I3M17_Kbase.sbml_R_rxn03439_c0)
   CMP KDO + KDO lipid IVA <-> H plus + CMP + kdo2 lipid iva  (cytosol_0)
   Note: PROTEIN_ASSOCIATION:I3M17.fsa_assembly.RAST.CDS.2752

1395. L aspartate 1 carboxy lyase beta alanine forming (I3M17_Kbase.sbml_R_rxn00346_c0)
   H plus + L Aspartate -> CO2 + beta Alanine  (cytosol_0)
   Note: PROTEIN_ASSOCIATION:I3M17.fsa_assembly.RAST.CDS.4596

1396. 3 aminopropanal NAD plus oxidoreductase (I3M17_Kbase.sbml_R_rxn00653_c0)
   2 H plus + NADH + beta Alanine <-> NAD + H2O + 3 Aminopropanal  (cytosol_0)
   Note: PROTEIN_ASSOCIATION:(I3M17.fsa_assembly.RAST.CDS.3724 or I3M17.fsa_assembly.RAST.CDS.785 or I3M17.fsa_assembly.RAST.CDS.481)

1397. Pantoate beta alanine ligase AMP forming (I3M17_Kbase.sbml_R_rxn01791_c0)
   ATP + beta Alanine + Pantoate -> PPi + 2 H plus + AMP + PAN  (cytosol_0)
   Note: PROTEIN_ASSOCIATION:I3M17.fsa_assembly.RAST.CDS.4597

1398. Hexadecanoyl acyl carrier protein malonyl CoA C acyltransferasedecarboxylating oxoacyl and enoyl reducing (I3M17_Kbase.sbml_R_rxn05328_c0)
   H plus + NADH + 2E Hexadecenoyl acp -> NAD + hexadecanoyl acp  (cytosol_0)
   Note: PROTEIN_ASSOCIATION:I3M17.fsa_assembly.RAST.CDS.4736

1399. 3 Oxooctodecanoyl ACP malonyl acyl carrier protein C acyltransferase decarboxylating (I3M17_Kbase.sbml_R_rxn05460_c0)
   Malonyl acyl carrierprotein + hexadecanoyl acp -> CO2 + ACP + 3 Oxooctodecanoyl ACP  (cytosol_0)
   Note: PROTEIN_ASSOCIATION:(I3M17.fsa_assembly.RAST.CDS.4843 or I3M17.fsa_assembly.RAST.CDS.722)

1400. 4 2 carboxyphenyl 4 oxobutanoyl CoA dehydratase cyclizing (I3M17_Kbase.sbml_R_rxn05024_c0)
   H plus + Succinylbenzoyl CoA -> H2O + 1 4 Dihydroxy 2 naphthoyl CoA  (cytosol_0)
   Note: PROTEIN_ASSOCIATION:I3M17.fsa_assembly.RAST.CDS.5112

1401. Tetradecanoyl acyl carrier protein malonyl CoA C acyltransferasedecarboxylating oxoacyl and enoyl reducing (I3M17_Kbase.sbml_R_rxn05323_c0)
   2 H plus + NADH + 2E Tetradecenoyl acp -> NAD + Myristoyl ACP  (cytosol_0)
   Note: PROTEIN_ASSOCIATION:I3M17.fsa_assembly.RAST.CDS.4736

1402. glycerol 3 phosphate acyltransferase C14 0 (I3M17_Kbase.sbml_R_rxn08547_c0)
   Myristoyl ACP + Glycerol 3 phosphate -> ACP + 1 tetradecanoyl sn glycerol 3 phosphate  (cytosol_0)
   Note: PROTEIN_ASSOCIATION:I3M17.fsa_assembly.RAST.CDS.2813

1403. Tetradecanoyl acyl carrier protein malonyl acyl carrier protein C acyltransferase decarboxylating (I3M17_Kbase.sbml_R_rxn05344_c0)
   Myristoyl ACP + Malonyl acyl carrierprotein -> CO2 + ACP + 3 oxohexadecanoyl acp  (cytosol_0)
   Note: PROTEIN_ASSOCIATION:(I3M17.fsa_assembly.RAST.CDS.722 or I3M17.fsa_assembly.RAST.CDS.4843)

1404. 3R 3 Hydroxypalmitoyl acyl carrier protein NADP plus oxidoreductase (I3M17_Kbase.sbml_R_rxn05336_c0)
   NADP + R 3 hydroxypalmitoyl acyl carrierprotein <-> NADPH + 3 oxohexadecanoyl acp  (cytosol_0)
   Note: PROTEIN_ASSOCIATION:I3M17.fsa_assembly.RAST.CDS.1653

1405. R05075 (I3M17_Kbase.sbml_R_rxn06848_c0)
   Myristoyl ACP + Lauroyl KDO2 lipid IVA -> ACP + kdo2 lipid a  (cytosol_0)
   Note: PROTEIN_ASSOCIATION:Unknown

1406. RXN0 5118c (I3M17_Kbase.sbml_R_rxn08710_c0)
   3 H plus + kdo2 lipid a + ADP L glycero D manno heptose -> ADP + heptosyl kdo2 lipidA  (cytosol_0)
   Note: PROTEIN_ASSOCIATION:Unknown

1407. RXN0 5061c (I3M17_Kbase.sbml_R_rxn08711_c0)
   ADP L glycero D manno heptose + heptosyl kdo2 lipidA -> ADP + heptosyl heptosyl kdo2 lipidA  (cytosol_0)
   Note: PROTEIN_ASSOCIATION:Unknown

1408. LPS heptose kinase I LPS core synthesis (I3M17_Kbase.sbml_R_rxn08708_c0)
   ATP + heptosyl heptosyl kdo2 lipidA -> 4 H plus + ADP + phospho heptosyl heptosyl kdo2 lipidA  (cytosol_0)
   Note: PROTEIN_ASSOCIATION:Unknown

1409. 14 methyl trans hexa dec 2 enoyl ACP NAD plus oxidoreductase A specific (I3M17_Kbase.sbml_R_rxn05438_c0)
   H plus + NADH + 14 methyl trans hexa dec 2 enoyl ACP -> NAD + 14 methyl hexa decanoyl ACP  (cytosol_0)
   Note: PROTEIN_ASSOCIATION:I3M17.fsa_assembly.RAST.CDS.4736

1410. S Adenosyl L methionine uroporphyrin III C methyltransferase (I3M17_Kbase.sbml_R_rxn02056_c0)
   2 H plus + Siroheme <-> Sirohydrochlorin + Fe2 plus  (cytosol_0)
   Note: PROTEIN_ASSOCIATION:I3M17.fsa_assembly.RAST.CDS.2175

1411. Fe2 plus NAD plus oxidoreductase (I3M17_Kbase.sbml_R_rxn00068_c0)
   H plus + NAD + 2 Fe2 plus <-> NADH + 2 fe3  (cytosol_0)
   Note: PROTEIN_ASSOCIATION:Unknown

1412. L threonine NAD plus oxidoreductase (I3M17_Kbase.sbml_R_rxn01068_c0)
   NAD + L Threonine <-> H plus + NADH + L 2 Amino acetoacetate  (cytosol_0)
   Note: PROTEIN_ASSOCIATION:I3M17.fsa_assembly.RAST.CDS.3030

1413. S 3 hydroxydodecanoyl CoA NAD plus oxidoreductase (I3M17_Kbase.sbml_R_rxn03242_c0)
   NAD + S 3 Hydroxydodecanoyl CoA <-> H plus + NADH + 3 Oxododecanoyl CoA  (cytosol_0)
   Note: PROTEIN_ASSOCIATION:I3M17.fsa_assembly.RAST.CDS.2671

1414. Cytidine aminohydrolase (I3M17_Kbase.sbml_R_rxn01368_c0)
   H plus + H2O + Cytidine -> NH3 + Uridine  (cytosol_0)
   Note: PROTEIN_ASSOCIATION:I3M17.fsa_assembly.RAST.CDS.2750

1415. dTTP uridine 5 phosphotransferase (I3M17_Kbase.sbml_R_rxn01516_c0)
   Uridine + TTP -> H plus + UMP + dTDP  (cytosol_0)
   Note: PROTEIN_ASSOCIATION:I3M17.fsa_assembly.RAST.CDS.4935

1416. D Mannitol NAD plus 2 oxidoreductase (I3M17_Kbase.sbml_R_rxn00629_c0)
   NAD + D Mannitol <-> H plus + NADH + D Fructose  (cytosol_0)
   Note: PROTEIN_ASSOCIATION:I3M17.fsa_assembly.RAST.CDS.4967

1417. Phosphatidylserine decarboxylase n C14 1 (I3M17_Kbase.sbml_R_rxn09199_c0)
   2 H plus + phosphatidylserine ditetradec 7 enoyl -> CO2 + phosphatidylethanolamine ditetradec 7 enoyl  (cytosol_0)
   Note: PROTEIN_ASSOCIATION:I3M17.fsa_assembly.RAST.CDS.4776

1418. dTDP 6 deoxy L mannose NADP plus 4 oxidoreductase (I3M17_Kbase.sbml_R_rxn02003_c0)
   NADP + dTDP rhamnose <-> H plus + NADPH + dTDP 4 oxo L rhamnose  (cytosol_0)
   Note: PROTEIN_ASSOCIATION:I3M17.fsa_assembly.RAST.CDS.4278

1419. ATP thiamin phosphate phosphotransferase (I3M17_Kbase.sbml_R_rxn00438_c0)
   H plus + ATP + Thiamine phosphate -> TPP + ADP  (cytosol_0)
   Note: PROTEIN_ASSOCIATION:I3M17.fsa_assembly.RAST.CDS.5198

1420. glycerol 3 phosphate acyltransferase C16 1 (I3M17_Kbase.sbml_R_rxn08550_c0)
   2 H plus + Glycerol 3 phosphate + Hexadecenoyl ACP -> ACP + 1 hexadec 9 enoyl sn glycerol 3 phosphate  (cytosol_0)
   Note: PROTEIN_ASSOCIATION:I3M17.fsa_assembly.RAST.CDS.2813

1421. D Glycerate NAD plus 2 oxidoreductase (I3M17_Kbase.sbml_R_rxn01011_c0)
   NAD + Glycerate <-> H plus + NADH + Hydroxypyruvate  (cytosol_0)
   Note: PROTEIN_ASSOCIATION:I3M17.fsa_assembly.RAST.CDS.4305

1422. dihydrofolate NADP plus oxidoreductase (I3M17_Kbase.sbml_R_rxn01602_c0)
   NADP + Dihydrofolate <-> H plus + NADPH + Folate  (cytosol_0)
   Note: PROTEIN_ASSOCIATION:(I3M17.fsa_assembly.RAST.CDS.3117 or I3M17.fsa_assembly.RAST.CDS.1832 or I3M17.fsa_assembly.RAST.CDS.4496 or I3M17.fsa_assembly.RAST.CDS.101)

1423. 2 3 Dihydroxy 3 methylbutanoate NADP plus oxidoreductase isomerizing (I3M17_Kbase.sbml_R_rxn03068_c0)
   NADP + 2 3 Dihydroxy isovalerate <-> H plus + NADPH + 2 Oxo 3 hydroxyisovalerate  (cytosol_0)
   Note: PROTEIN_ASSOCIATION:I3M17.fsa_assembly.RAST.CDS.4742

1424. 4 methyl trans hex 2 enoyl ACP NAD plus oxidoreductase A specific (I3M17_Kbase.sbml_R_rxn05433_c0)
   H plus + NADH + 4 methyl trans hex 2 enoyl ACP -> NAD + 4 methyl hexanoyl ACP  (cytosol_0)
   Note: PROTEIN_ASSOCIATION:I3M17.fsa_assembly.RAST.CDS.4736

1425. methionyl aminopeptidase (I3M17_Kbase.sbml_R_rxn12636_c0)
   H plus + H2O + met L ala L <-> L Alanine + L Methionine  (cytosol_0)
   Note: PROTEIN_ASSOCIATION:(I3M17.fsa_assembly.RAST.CDS.2940 or I3M17.fsa_assembly.RAST.CDS.4394 or I3M17.fsa_assembly.RAST.CDS.3628)

1426. RXN0 6975c (I3M17_Kbase.sbml_R_rxn12633_c0)
   H2O + ala L asp L <-> L Aspartate + L Alanine  (cytosol_0)
   Note: PROTEIN_ASSOCIATION:(I3M17.fsa_assembly.RAST.CDS.4394 or I3M17.fsa_assembly.RAST.CDS.2940 or I3M17.fsa_assembly.RAST.CDS.3628)

1427. alanine racemase (I3M17_Kbase.sbml_R_rxn00283_c0)
   L Alanine <-> D Alanine  (cytosol_0)
   Note: PROTEIN_ASSOCIATION:(I3M17.fsa_assembly.RAST.CDS.2561 or I3M17.fsa_assembly.RAST.CDS.2225 or I3M17.fsa_assembly.RAST.CDS.1229)

1428. murein D D carboxypeptidase murein5p4p periplasm (I3M17_Kbase.sbml_R_rxn08893_c0)
   H2O + two linked disacharide pentapeptide and tetrapeptide murein units uncrosslinked middle of chain <-> two linked disacharide tetrapeptide murein units uncrosslinked middle of chain + D Alanine  (cytosol_0)
   Note: PROTEIN_ASSOCIATION:(I3M17.fsa_assembly.RAST.CDS.2069 or I3M17.fsa_assembly.RAST.CDS.4927 or I3M17.fsa_assembly.RAST.CDS.3058 or I3M17.fsa_assembly.RAST.CDS.2746 or I3M17.fsa_assembly.RAST.CDS.293)

1429. UDP N acetylmuramoyl L alanyl D gamma glutamyl meso 2 6 diaminopimelate D alanine L D carboxypeptidase (I3M17_Kbase.sbml_R_rxn09359_c0)
   H2O + UDP N acetylmuramoyl L alanyl D gamma glutamyl meso 2 6 diaminopimelate D alanine <-> D Alanine + UDP N acetylmuramoyl L alanyl D gamma glutamyl meso 2 6 diaminopimelate  (cytosol_0)
   Note: PROTEIN_ASSOCIATION:I3M17.fsa_assembly.RAST.CDS.2070

1430. D alanine D alanine ligase ADP forming (I3M17_Kbase.sbml_R_rxn00851_c0)
   ATP + 2 D Alanine -> H plus + ADP + Phosphate + Ala  (cytosol_0)
   Note: PROTEIN_ASSOCIATION:I3M17.fsa_assembly.RAST.CDS.4789

1431. epsilon Caprolactone lactonohydrolase (I3M17_Kbase.sbml_R_rxn02663_c0)
   H2O + 2 Oxepanone <-> H plus + 6 Hydroxyhexanoate  (cytosol_0)
   Note: PROTEIN_ASSOCIATION:(I3M17.fsa_assembly.RAST.CDS.3730 or I3M17.fsa_assembly.RAST.CDS.2292 or I3M17.fsa_assembly.RAST.CDS.58 or I3M17.fsa_assembly.RAST.CDS.50)

1432. ATP UMP phosphotransferase (I3M17_Kbase.sbml_R_rxn00119_c0)
   H plus + ATP + UMP <-> UDP + ADP  (cytosol_0)
   Note: PROTEIN_ASSOCIATION:I3M17.fsa_assembly.RAST.CDS.2977

1433. glycerol 3 phosphate acyltransferase C16 0 (I3M17_Kbase.sbml_R_rxn08549_c0)
   2 H plus + Glycerol 3 phosphate + Palmitoyl ACP -> ACP + 1 hexadecanoyl sn glycerol 3 phosphate  (cytosol_0)
   Note: PROTEIN_ASSOCIATION:(I3M17.fsa_assembly.RAST.CDS.2813 or I3M17.fsa_assembly.RAST.CDS.723)

1434. 8 methyl trans non 2 enoyl ACP NAD plus oxidoreductase A specific (I3M17_Kbase.sbml_R_rxn05447_c0)
   H plus + NADH + 8 methyl trans non 2 enoyl ACP -> NAD + 8 methyl nonanoyl ACP  (cytosol_0)
   Note: PROTEIN_ASSOCIATION:I3M17.fsa_assembly.RAST.CDS.4736

1435. 5 Hydroxy L tryptophan decarboxy lyase (I3M17_Kbase.sbml_R_rxn01948_c0)
   H plus + 5 Hydroxy L tryptophan -> CO2 + Serotonin  (cytosol_0)
   Note: PROTEIN_ASSOCIATION:I3M17.fsa_assembly.RAST.CDS.2335

1436. Phosphatidylserine decarboxylase n C18 1 (I3M17_Kbase.sbml_R_rxn09203_c0)
   2 H plus + phosphatidylserine dioctadec 11 enoyl -> CO2 + phosphatidylethanolamine dioctadec 11 enoyl  (cytosol_0)
   Note: PROTEIN_ASSOCIATION:I3M17.fsa_assembly.RAST.CDS.4776